# Lipoic Acid Metabolism (SMP0385370)

Organism: Pseudomonas monteilii QM
Category: Metabolite Pathway / Metabolic
Propagated by homology from SMP0000793

## Description
Lipoic acid metabolism starts with caprylic acid being introduced into the cytoplasm, however, no transporter has been identified yet. i) Once caprylic acid is in the cytoplasm, it can react with a holo-acp through an ATP-driven 2-acylglycerophosphoethanolamine acyltransferase/acyl-ACP synthetase resulting in pyrophosphate, AMP, and octanoyl-[acp]. The latter compound can also be obtained from palmitate biosynthesis. ii) Octanoyl-acp then interacts with a lipoyl-carrier protein L-lysine through an octanoyltransferase resulting in a hydrogen ion, a holo-acyl-acp, and an N6-(octanoyl)lysine. iii) N6-(octanoyl)lysine reacts with an S-adenosylmethionine, a sulfurated[sulfur carrier], and a reduced ferredoxin through a lipoate-protein ligase A, resulting in a 5-deoxyadenosine, an L-methionine, an unsulfurated [sulfur carrier], oxidized ferredoxin, and protein N6-(octanoyl)lysine. Caprylic acid can also interact with ATP and a lipoyl-carrier protein-L-lysine through a lipoate-protein ligase A resulting in an AMP, pyrophosphate, hydrogen ion, and protein N6-(octanoyl)lysine. The latter compound reacts with an S-adenosylmethionine, a sulfurated[sulfur carrier] and a reduced ferredoxin through a lipoate-protein ligase A, resulting in a 5-deoxyadenosine, an L-methionine, an unsulfurated [sulfur carrier], oxidized ferredoxin, and a protein N6-(octanoyl)lysine. R-Lipoic acid can be absorbed from the environment, as seen in studies by Morris TW. In this pathway, the lipoyl-protein ligase LplA utilizes pre-existing lipoate that has been imported from outside the cell, and thus catalyzes a salvage pathway. Lipoic acid interacts with ATP and hydrogen ion through a lipoyl-protein ligase A, resulting in a pyrophosphate and a lipoyl-AMP (lipoyl-adenylate). This compound then interacts with a lipoyl-carrier protein-L-lysine through a lipoate-protein ligase A resulting in an AMP, a hydrogen ion, and a protein N6-(lipoyl) lysine. It has been suggested that the conversion of octanoylated-domains into lipoylated ones described in this pathway may be a type of a repair pathway, activated only if the other lipoate biosynthetic pathways are malfunctioning.